One subsystem of Path2Models BMID000000142060, a genome-scale metabolic model of Streptococcus pyogenes Alab49: 6 reactions and 5 genes.
The model assigns no subsystems; reactions are grouped by the KEGG pathway of their KEGG reaction, so a group may be only a fragment of its pathway. Arrows are two-way because the pipeline did not curate directions.

1. Hydrogen selenide:NADP+ oxidoreductase, EC 1.8.1.2, 1.8.1.9
   2 H(+) + 3 H2O + 3 NADP(+) + hydrogen selenide <-> 5 H(+) + selenous acid + 3 NADPH  (intracellular)
   Genes: SPYALAB49_000685 or SPYALAB49_001402

2. Selenomethionine:tRNAMet ligase (AMP-forming), EC 6.1.1.10
   diphosphate(3-) + AMP + Sem-tRNA(Met) <-> L-selenomethionine + ATP + tRNA(Met)  (intracellular)
   Genes: SPYALAB49_000376

3. L-selenocysteine selenide-lyase (L-alanine-forming), EC 4.4.1.16
   H(+) + L-alanine zwitterion + an oxidized electron acceptor + hydrogen selenide <-> AH2 + L-selenocysteine zwitterion  (intracellular)
   Genes: SPYALAB49_000277

4. Se-methyl-L-selenocysteine methaneselenol-lyase (deaminating; pyruvate-forming), EC 4.4.1.16
   H2O + Se-methyl-L-selenocysteine zwitterion <-> NH4(+) + pyruvate + methylselenol  (intracellular)
   Genes: SPYALAB49_000277

5. methaneselenol:NADP+ oxidoreductase, EC 1.8.1.9
   2 H2O + 2 NADP(+) + methylselenol <-> 2 H(+) + Methylselenic acid + 2 NADPH  (intracellular)
   Genes: SPYALAB49_000685 or SPYALAB49_001402

6. Selenocystathionine L-homocysteine-lyase (deaminating), EC 4.4.1.8
   2 H(+) + NH4(+) + pyruvate + selenohomocysteine <-> 2 H(+) + L-selenocystathionine + H2O  (intracellular)
   Genes: SPYALAB49_000183

Subsystem: Selenocompound metabolism